ijo1366_reduced (dmccloskey/SBaaS): Tyrosine, Tryptophan, and Phenylalanine Metabolism
Organism: Escherichia coli str. K-12 substr. MG1655
23 reactions and 17 genes.

1. acetyl-CoA:anthranilate acetyltransferase
   Anthranilate + Acetyl-CoA → CoA + N-Acetylanthranilate  (cytoplasm)
   Genes: nhoA [b1463] Closed in the default model.

2. tryptophan synthase (indoleglycerol phosphate), EC 4.2.1.20
   L-Serine + C'-(3-Indolyl)-glycerol 3-phosphate → H2O + Glyceraldehyde 3-phosphate + L-Tryptophan  (cytoplasm)
   Genes: trpA [b1260] and trpB [b1261]

3. Tryptophanase (L-tryptophan), EC 4.1.99.1
   H2O + L-Tryptophan → Indole + Ammonium + Pyruvate  (cytoplasm)
   Genes: tnaA [b3708]

4. tryptophan synthase (indole), EC 4.2.1.122, 4.2.1.20
   Indole + L-Serine → H2O + L-Tryptophan  (cytoplasm)
   Genes: trpA [b1260] and trpB [b1261]

5. TRPAS2_reverse
   Indole + Ammonium + Pyruvate → H2O + L-Tryptophan  (cytoplasm)
   Genes: tnaA [b3708]

6. tryptophan synthase (indoleglycerol phosphate), EC 4.1.2.8, 4.2.1.20
   C'-(3-Indolyl)-glycerol 3-phosphate → Glyceraldehyde 3-phosphate + Indole  (cytoplasm)
   Genes: trpA [b1260] and trpB [b1261]

7. phospho-L-tyrosine phosphatase (periplasmic)
   H2O + Phosphotyrosine → L-Tyrosine + Phosphate  (periplasm)
   Genes: aphA [b4055] Closed in the default model.

8. chorismate mutase, EC 5.4.99.5
   chorismate → Prephenate  (cytoplasm)
   Genes: pheA [b2599] or tyrA [b2600]

9. prephenate dehydrogenase, EC 1.3.1.12
   Prephenate + NAD+ → CO2 + NADH + 3-(4-Hydroxyphenyl)pyruvate  (cytoplasm)
   Genes: tyrA [b2600]

10. TYRTA_reverse
   L-Glutamate + 3-(4-Hydroxyphenyl)pyruvate → 2-Oxoglutarate + L-Tyrosine  (cytoplasm)
   Genes: tyrB [b4054] or aspC [b0928]

11. phenylalanine transaminase, EC 2.6.1.1, 2.6.1.5, 2.6.1.57
   2-Oxoglutarate + L-Phenylalanine → L-Glutamate + Phenylpyruvate  (cytoplasm)
   Genes: tyrB [b4054] or aspC [b0928] or ilvE [b3770]

12. PHETA1_reverse
   L-Glutamate + Phenylpyruvate → 2-Oxoglutarate + L-Phenylalanine  (cytoplasm)
   Genes: tyrB [b4054] or aspC [b0928] or ilvE [b3770]

13. tyrosine transaminase, EC 2.6.1.1, 2.6.1.5, 2.6.1.57
   L-Tyrosine + 2-Oxoglutarate → L-Glutamate + 3-(4-Hydroxyphenyl)pyruvate  (cytoplasm)
   Genes: tyrB [b4054] or aspC [b0928]

14. prephenate dehydratase, EC 4.2.1.51, 4.2.1.91
   Prephenate + H+ → CO2 + H2O + Phenylpyruvate  (cytoplasm)
   Genes: pheA [b2599]

15. chorismate synthase, EC 4.2.3.5
   5-O-(1-Carboxyvinyl)-3-phosphoshikimate → Phosphate + chorismate  (cytoplasm)
   Genes: aroC [b2329]

16. 3-dehydroquinate dehydratase, irreversible, EC 4.2.1.10
   3-Dehydroquinate → H2O + 3-Dehydroshikimate  (cytoplasm)
   Genes: aroD [b1693]

17. shikimate dehydrogenase, EC 1.1.1.25, 1.1.1.282
   NADPH + H+ + 3-Dehydroshikimate → Shikimate + NADP+  (cytoplasm)
   Genes: ydiB [b1692] or aroE [b3281]

18. shikimate kinase, EC 2.7.1.71
   Shikimate + ATP → ADP + Shikimate 5-phosphate + H+  (cytoplasm)
   Genes: aroK [b3390] or aroL [b0388]

19. 3-phosphoshikimate 1-carboxyvinyltransferase, EC 2.5.1.19
   Phosphoenolpyruvate + Shikimate 5-phosphate → Phosphate + 5-O-(1-Carboxyvinyl)-3-phosphoshikimate  (cytoplasm)
   Genes: aroA [b0908]

20. PSCVT_reverse
   Phosphate + 5-O-(1-Carboxyvinyl)-3-phosphoshikimate → Phosphoenolpyruvate + Shikimate 5-phosphate  (cytoplasm)
   Genes: aroA [b0908]

21. SHK3Dr_reverse
   NADP+ + Shikimate → NADPH + 3-Dehydroshikimate + H+  (cytoplasm)
   Genes: ydiB [b1692] or aroE [b3281]

22. Quinate dehydrogenase, EC 1.1.1.24, 1.1.1.282
   Quinate + NAD+ → NADH + 3-Dehydroquinate + 2 H+  (cytoplasm)
   Genes: ydiB [b1692]

23. QUINDH_reverse
   NADH + 3-Dehydroquinate + 2 H+ → NAD+ + Quinate  (cytoplasm)
   Genes: ydiB [b1692]